Arnold2014_WT_cold_Loopless_Rmin (HAHerrmann/FluxSamplingCol0Fum2): glutamine synthesis
Organism: Arabidopsis thaliana
3 reactions and 7 genes.

- Glutamate + ATP + Ammonia → H+, proton + Orthophosphate + ADP + Glutamine in the cytosol. Gln synthetase (EC 6.3.1.2), encoded by 8*(GSR 1 [AT5G37600] or GLN1.3 [AT3G17820] or GLN1;4 [AT5G16570] or GSR2 [AT1G66200]).
- Glutamate + Ammonia + ATP → Glutamine + Orthophosphate + ADP + H+, proton in the chloroplast. Gln synthetase (EC 6.3.1.2), encoded by 8*(GLN1.3 [AT3G17820] or GLN1;5 [AT1G48470] or GS2 [AT5G35630]).
- ATP + Ammonia + Glutamate → Orthophosphate + H+, proton + ADP + Glutamine in the mitochondrion. Gln synthetase (EC 6.3.1.2), encoded by 8*(GS2 [AT5G35630]). Closed in the default model.

Genes: 8*, GSR 1, GLN1.3, GLN1;4, GSR2, GLN1;5, GS2